Lactobacillus sp. HMSC25A02 (Tjmoutinho/Lactobacillus): Inositol phosphate metabolism
Organism: Lactobacillus sp. HMSC25A02
6 reactions and 6 genes.
The model file names no subsystems; reactions are grouped by the subsystem or pathway that their identifiers have in BiGG, VMH, KEGG or MetaCyc, so a group may be only a fragment of its pathway.

reaction | equation | compartment | EC | gene rule | PMID
1D-myo-Inositol 1-phosphate phosphohydrolase | H2O + Inositol 1-phosphate -> Phosphate + L-Inositol | cytosol | 3.1.3.25 | 1581063_._3_._peg_._1142 | -
ATP:1D-myo-inositol-1,3,4,6-tetrakisphosphate 5-phosphotransferase | ATP + Inositol 1,3,4,6-tetrakisphosphate <-> ADP + Inositol 1,3,4,5,6-pentakisphosphate | cytosol | 2.7.1.140 | 1581063_._3_._peg_._1547 or 1581063_._3_._peg_._39 | -
1D-myo-Inositol 4-phosphate phosphohydrolase | H2O + Inositol 4-phosphate -> Phosphate + L-Inositol | cytosol | 3.1.3.25 | 1581063_._3_._peg_._1142 | -
2,4,6/3,5-Pentahydroxycyclohexanone hydro-lyase | 2-Inosose -> H2O + DKDI | cytosol | 4.2.1.44 | 1581063_._3_._peg_._433 | -
3D-(3,5/4)-Trihydroxycyclohexane-1,2-dione acylhydrolase (decyclizing) | H2O + DKDI -> H+ + 5-Deoxy glucuronic acid | cytosol | 3.7.1.-, 3.7.1.22 | 1581063_._3_._peg_._436 | -
5-Deoxy-glucuranate isomerase | 5-Deoxy glucuronic acid <-> DKH | cytosol | 5.3.1.- | 1581063_._3_._peg_._438 | -